modelPP_hLF (edkerk/pcSecYeastSpecies): Reactions with no subsystem (part 115 of 115)
Organism: Komagataella phaffii GS115
18092 reactions and 849 genes.

18055. r_PAS_chr4_0402_peptide_translation
   1034 H2O + 517 ATP + 517 GTP + 14 L-Tyrosyl-tRNA(Tyr) + 10 L-Alanyl-tRNA(Ala) + 11 L-Arginyl-tRNA(Arg) + 9 L-Asparaginyl-tRNA(Asn) + 6 L-Cysteinyl-tRNA(Cys) + 12 L-Glutaminyl-tRNA(Gln) + 15 Glycyl-tRNA(Gly) + 6 L-Histidyl-tRNA(His) + 21 L-Isoleucyl-tRNA(Ile) + 23 L-Leucyl-tRNA(Leu) + 12 L-Lysine-tRNA (Lys) + 11 L-Methionyl-tRNA (Met) + 15 L-Phenylalanyl-tRNA(Phe) + 13 L-Prolyl-tRNA(Pro) + 19 L-Seryl-tRNA(Ser) + 11 L-Threonyl-tRNA(Thr) + 2 L-Tryptophanyl-tRNA(Trp) + 11 L-Valyl-tRNA(Val) + 13 L-Aspartyl-tRNA(Asp) + 24 L-Glutamyl-tRNA(Glu) -> 1034 H+ + 1034 Phosphate + 517 ADP + 517 GDP + 14 tRNA(Tyr) + 10 tRNA(Ala) + 11 tRNA(Arg) + 9 tRNA(Asn) + 6 tRNA(Cys) + 12 tRNA(Gln) + 15 tRNA(Gly) + 6 tRNA(His) + 21 tRNA(Ile) + 23 tRNA(Leu) + 12 tRNA(Lys) + 11 tRNA(Met) + 15 tRNA(Phe) + 13 tRNA(Pro) + 19 tRNA(Ser) + 11 tRNA(Thr) + 2 tRNA(Trp) + 11 tRNA(Val) + 13 tRNA(Asp) + 24 tRNA (Glu) + PAS_chr4_0402_peptide  (cytoplasm)

18056. r_PAS_chr4_0412_peptide_translation
   430 H2O + 215 ATP + 215 GTP + 2 L-Tyrosyl-tRNA(Tyr) + 22 L-Alanyl-tRNA(Ala) + 3 L-Asparaginyl-tRNA(Asn) + 6 Glycyl-tRNA(Gly) + 5 L-Isoleucyl-tRNA(Ile) + 11 L-Leucyl-tRNA(Leu) + 8 L-Lysine-tRNA (Lys) + 3 L-Methionyl-tRNA (Met) + 5 L-Phenylalanyl-tRNA(Phe) + L-Prolyl-tRNA(Pro) + 11 L-Seryl-tRNA(Ser) + 4 L-Threonyl-tRNA(Thr) + 2 L-Valyl-tRNA(Val) + 12 L-Aspartyl-tRNA(Asp) + 12 L-Glutamyl-tRNA(Glu) -> 430 H+ + 430 Phosphate + 215 ADP + 215 GDP + 2 tRNA(Tyr) + 22 tRNA(Ala) + 3 tRNA(Asn) + 6 tRNA(Gly) + 5 tRNA(Ile) + 11 tRNA(Leu) + 8 tRNA(Lys) + 3 tRNA(Met) + 5 tRNA(Phe) + tRNA(Pro) + 11 tRNA(Ser) + 4 tRNA(Thr) + 2 tRNA(Val) + 12 tRNA(Asp) + 12 tRNA (Glu) + PAS_chr4_0412_peptide  (cytoplasm)

18057. r_PAS_chr4_0413_peptide_translation
   794 H2O + 397 ATP + 397 GTP + 3 L-Tyrosyl-tRNA(Tyr) + 27 L-Alanyl-tRNA(Ala) + 22 L-Arginyl-tRNA(Arg) + 10 L-Asparaginyl-tRNA(Asn) + L-Cysteinyl-tRNA(Cys) + 9 L-Glutaminyl-tRNA(Gln) + 9 Glycyl-tRNA(Gly) + 4 L-Histidyl-tRNA(His) + 6 L-Isoleucyl-tRNA(Ile) + 15 L-Leucyl-tRNA(Leu) + 21 L-Lysine-tRNA (Lys) + 2 L-Methionyl-tRNA (Met) + 6 L-Phenylalanyl-tRNA(Phe) + 9 L-Prolyl-tRNA(Pro) + 8 L-Seryl-tRNA(Ser) + 7 L-Threonyl-tRNA(Thr) + L-Tryptophanyl-tRNA(Trp) + 18 L-Valyl-tRNA(Val) + 5 L-Aspartyl-tRNA(Asp) + 15 L-Glutamyl-tRNA(Glu) -> 794 H+ + 794 Phosphate + 397 ADP + 397 GDP + 3 tRNA(Tyr) + 27 tRNA(Ala) + 22 tRNA(Arg) + 10 tRNA(Asn) + tRNA(Cys) + 9 tRNA(Gln) + 9 tRNA(Gly) + 4 tRNA(His) + 6 tRNA(Ile) + 15 tRNA(Leu) + 21 tRNA(Lys) + 2 tRNA(Met) + 6 tRNA(Phe) + 9 tRNA(Pro) + 8 tRNA(Ser) + 7 tRNA(Thr) + tRNA(Trp) + 18 tRNA(Val) + 5 tRNA(Asp) + 15 tRNA (Glu) + PAS_chr4_0413_peptide  (cytoplasm)

18058. r_PAS_chr4_0414_peptide_translation
   594 H2O + 297 ATP + 297 GTP + 5 L-Tyrosyl-tRNA(Tyr) + 12 L-Alanyl-tRNA(Ala) + 10 L-Arginyl-tRNA(Arg) + 3 L-Asparaginyl-tRNA(Asn) + 10 L-Glutaminyl-tRNA(Gln) + 12 Glycyl-tRNA(Gly) + 3 L-Histidyl-tRNA(His) + 10 L-Isoleucyl-tRNA(Ile) + 12 L-Leucyl-tRNA(Leu) + 18 L-Lysine-tRNA (Lys) + 2 L-Methionyl-tRNA (Met) + 6 L-Phenylalanyl-tRNA(Phe) + 4 L-Prolyl-tRNA(Pro) + 11 L-Seryl-tRNA(Ser) + 7 L-Threonyl-tRNA(Thr) + 12 L-Valyl-tRNA(Val) + 5 L-Aspartyl-tRNA(Asp) + 6 L-Glutamyl-tRNA(Glu) -> 594 H+ + 594 Phosphate + 297 ADP + 297 GDP + 5 tRNA(Tyr) + 12 tRNA(Ala) + 10 tRNA(Arg) + 3 tRNA(Asn) + 10 tRNA(Gln) + 12 tRNA(Gly) + 3 tRNA(His) + 10 tRNA(Ile) + 12 tRNA(Leu) + 18 tRNA(Lys) + 2 tRNA(Met) + 6 tRNA(Phe) + 4 tRNA(Pro) + 11 tRNA(Ser) + 7 tRNA(Thr) + 12 tRNA(Val) + 5 tRNA(Asp) + 6 tRNA (Glu) + PAS_chr4_0414_peptide  (cytoplasm)

18059. r_PAS_chr4_0423_peptide_translation
   2082 H2O + 1041 ATP + 1041 GTP + 12 L-Tyrosyl-tRNA(Tyr) + 34 L-Alanyl-tRNA(Ala) + 37 L-Arginyl-tRNA(Arg) + 22 L-Asparaginyl-tRNA(Asn) + 6 L-Cysteinyl-tRNA(Cys) + 21 L-Glutaminyl-tRNA(Gln) + 28 Glycyl-tRNA(Gly) + 13 L-Histidyl-tRNA(His) + 30 L-Isoleucyl-tRNA(Ile) + 45 L-Leucyl-tRNA(Leu) + 53 L-Lysine-tRNA (Lys) + 6 L-Methionyl-tRNA (Met) + 16 L-Phenylalanyl-tRNA(Phe) + 21 L-Prolyl-tRNA(Pro) + 25 L-Seryl-tRNA(Ser) + 31 L-Threonyl-tRNA(Thr) + 7 L-Tryptophanyl-tRNA(Trp) + 34 L-Valyl-tRNA(Val) + 34 L-Aspartyl-tRNA(Asp) + 45 L-Glutamyl-tRNA(Glu) -> 2082 H+ + 2082 Phosphate + 1041 ADP + 1041 GDP + 12 tRNA(Tyr) + 34 tRNA(Ala) + 37 tRNA(Arg) + 22 tRNA(Asn) + 6 tRNA(Cys) + 21 tRNA(Gln) + 28 tRNA(Gly) + 13 tRNA(His) + 30 tRNA(Ile) + 45 tRNA(Leu) + 53 tRNA(Lys) + 6 tRNA(Met) + 16 tRNA(Phe) + 21 tRNA(Pro) + 25 tRNA(Ser) + 31 tRNA(Thr) + 7 tRNA(Trp) + 34 tRNA(Val) + 34 tRNA(Asp) + 45 tRNA (Glu) + PAS_chr4_0423_peptide  (cytoplasm)

18060. r_PAS_chr4_0456_peptide_translation
   610 H2O + 305 ATP + 305 GTP + 7 L-Tyrosyl-tRNA(Tyr) + 11 L-Alanyl-tRNA(Ala) + 14 L-Arginyl-tRNA(Arg) + 6 L-Asparaginyl-tRNA(Asn) + 4 L-Glutaminyl-tRNA(Gln) + 8 Glycyl-tRNA(Gly) + 4 L-Histidyl-tRNA(His) + 11 L-Isoleucyl-tRNA(Ile) + 16 L-Leucyl-tRNA(Leu) + 13 L-Lysine-tRNA (Lys) + 3 L-Methionyl-tRNA (Met) + 3 L-Phenylalanyl-tRNA(Phe) + 9 L-Prolyl-tRNA(Pro) + 14 L-Seryl-tRNA(Ser) + 7 L-Threonyl-tRNA(Thr) + 2 L-Tryptophanyl-tRNA(Trp) + 10 L-Valyl-tRNA(Val) + 6 L-Aspartyl-tRNA(Asp) + 4 L-Glutamyl-tRNA(Glu) -> 610 H+ + 610 Phosphate + 305 ADP + 305 GDP + 7 tRNA(Tyr) + 11 tRNA(Ala) + 14 tRNA(Arg) + 6 tRNA(Asn) + 4 tRNA(Gln) + 8 tRNA(Gly) + 4 tRNA(His) + 11 tRNA(Ile) + 16 tRNA(Leu) + 13 tRNA(Lys) + 3 tRNA(Met) + 3 tRNA(Phe) + 9 tRNA(Pro) + 14 tRNA(Ser) + 7 tRNA(Thr) + 2 tRNA(Trp) + 10 tRNA(Val) + 6 tRNA(Asp) + 4 tRNA (Glu) + PAS_chr4_0456_peptide  (cytoplasm)

18061. r_PAS_chr4_0464_peptide_translation
   3318 H2O + 1659 ATP + 1659 GTP + 12 L-Tyrosyl-tRNA(Tyr) + 52 L-Alanyl-tRNA(Ala) + 44 L-Arginyl-tRNA(Arg) + 39 L-Asparaginyl-tRNA(Asn) + 8 L-Cysteinyl-tRNA(Cys) + 41 L-Glutaminyl-tRNA(Gln) + 36 Glycyl-tRNA(Gly) + 12 L-Histidyl-tRNA(His) + 37 L-Isoleucyl-tRNA(Ile) + 71 L-Leucyl-tRNA(Leu) + 106 L-Lysine-tRNA (Lys) + 22 L-Methionyl-tRNA (Met) + 26 L-Phenylalanyl-tRNA(Phe) + 24 L-Prolyl-tRNA(Pro) + 47 L-Seryl-tRNA(Ser) + 37 L-Threonyl-tRNA(Thr) + 10 L-Tryptophanyl-tRNA(Trp) + 52 L-Valyl-tRNA(Val) + 67 L-Aspartyl-tRNA(Asp) + 86 L-Glutamyl-tRNA(Glu) -> 3318 H+ + 3318 Phosphate + 1659 ADP + 1659 GDP + 12 tRNA(Tyr) + 52 tRNA(Ala) + 44 tRNA(Arg) + 39 tRNA(Asn) + 8 tRNA(Cys) + 41 tRNA(Gln) + 36 tRNA(Gly) + 12 tRNA(His) + 37 tRNA(Ile) + 71 tRNA(Leu) + 106 tRNA(Lys) + 22 tRNA(Met) + 26 tRNA(Phe) + 24 tRNA(Pro) + 47 tRNA(Ser) + 37 tRNA(Thr) + 10 tRNA(Trp) + 52 tRNA(Val) + 67 tRNA(Asp) + 86 tRNA (Glu) + PAS_chr4_0464_peptide  (cytoplasm)

18062. r_PAS_chr4_0506_peptide_translation
   1014 H2O + 507 ATP + 507 GTP + 13 L-Tyrosyl-tRNA(Tyr) + 20 L-Alanyl-tRNA(Ala) + 9 L-Arginyl-tRNA(Arg) + 18 L-Asparaginyl-tRNA(Asn) + 3 L-Cysteinyl-tRNA(Cys) + 10 L-Glutaminyl-tRNA(Gln) + 18 Glycyl-tRNA(Gly) + 5 L-Histidyl-tRNA(His) + 17 L-Isoleucyl-tRNA(Ile) + 23 L-Leucyl-tRNA(Leu) + 16 L-Lysine-tRNA (Lys) + 7 L-Methionyl-tRNA (Met) + 5 L-Phenylalanyl-tRNA(Phe) + 5 L-Prolyl-tRNA(Pro) + 21 L-Seryl-tRNA(Ser) + 15 L-Threonyl-tRNA(Thr) + 2 L-Tryptophanyl-tRNA(Trp) + 13 L-Valyl-tRNA(Val) + 15 L-Aspartyl-tRNA(Asp) + 18 L-Glutamyl-tRNA(Glu) -> 1014 H+ + 1014 Phosphate + 507 ADP + 507 GDP + 13 tRNA(Tyr) + 20 tRNA(Ala) + 9 tRNA(Arg) + 18 tRNA(Asn) + 3 tRNA(Cys) + 10 tRNA(Gln) + 18 tRNA(Gly) + 5 tRNA(His) + 17 tRNA(Ile) + 23 tRNA(Leu) + 16 tRNA(Lys) + 7 tRNA(Met) + 5 tRNA(Phe) + 5 tRNA(Pro) + 21 tRNA(Ser) + 15 tRNA(Thr) + 2 tRNA(Trp) + 13 tRNA(Val) + 15 tRNA(Asp) + 18 tRNA (Glu) + PAS_chr4_0506_peptide  (cytoplasm)

18063. r_PAS_chr4_0512_peptide_translation
   3286 H2O + 1643 ATP + 1643 GTP + 25 L-Tyrosyl-tRNA(Tyr) + 31 L-Alanyl-tRNA(Ala) + 49 L-Arginyl-tRNA(Arg) + 37 L-Asparaginyl-tRNA(Asn) + 2 L-Cysteinyl-tRNA(Cys) + 43 L-Glutaminyl-tRNA(Gln) + 38 Glycyl-tRNA(Gly) + 17 L-Histidyl-tRNA(His) + 40 L-Isoleucyl-tRNA(Ile) + 79 L-Leucyl-tRNA(Leu) + 84 L-Lysine-tRNA (Lys) + 16 L-Methionyl-tRNA (Met) + 28 L-Phenylalanyl-tRNA(Phe) + 27 L-Prolyl-tRNA(Pro) + 60 L-Seryl-tRNA(Ser) + 52 L-Threonyl-tRNA(Thr) + 2 L-Tryptophanyl-tRNA(Trp) + 49 L-Valyl-tRNA(Val) + 56 L-Aspartyl-tRNA(Asp) + 86 L-Glutamyl-tRNA(Glu) -> 3286 H+ + 3286 Phosphate + 1643 ADP + 1643 GDP + 25 tRNA(Tyr) + 31 tRNA(Ala) + 49 tRNA(Arg) + 37 tRNA(Asn) + 2 tRNA(Cys) + 43 tRNA(Gln) + 38 tRNA(Gly) + 17 tRNA(His) + 40 tRNA(Ile) + 79 tRNA(Leu) + 84 tRNA(Lys) + 16 tRNA(Met) + 28 tRNA(Phe) + 27 tRNA(Pro) + 60 tRNA(Ser) + 52 tRNA(Thr) + 2 tRNA(Trp) + 49 tRNA(Val) + 56 tRNA(Asp) + 86 tRNA (Glu) + PAS_chr4_0512_peptide  (cytoplasm)

18064. r_PAS_chr4_0524_peptide_translation
   1030 H2O + 515 ATP + 515 GTP + 4 L-Tyrosyl-tRNA(Tyr) + 15 L-Alanyl-tRNA(Ala) + 14 L-Arginyl-tRNA(Arg) + 12 L-Asparaginyl-tRNA(Asn) + L-Cysteinyl-tRNA(Cys) + 13 L-Glutaminyl-tRNA(Gln) + 16 Glycyl-tRNA(Gly) + 5 L-Histidyl-tRNA(His) + 13 L-Isoleucyl-tRNA(Ile) + 24 L-Leucyl-tRNA(Leu) + 33 L-Lysine-tRNA (Lys) + 4 L-Methionyl-tRNA (Met) + 10 L-Phenylalanyl-tRNA(Phe) + 4 L-Prolyl-tRNA(Pro) + 15 L-Seryl-tRNA(Ser) + 15 L-Threonyl-tRNA(Thr) + 2 L-Tryptophanyl-tRNA(Trp) + 28 L-Valyl-tRNA(Val) + 12 L-Aspartyl-tRNA(Asp) + 17 L-Glutamyl-tRNA(Glu) -> 1030 H+ + 1030 Phosphate + 515 ADP + 515 GDP + 4 tRNA(Tyr) + 15 tRNA(Ala) + 14 tRNA(Arg) + 12 tRNA(Asn) + tRNA(Cys) + 13 tRNA(Gln) + 16 tRNA(Gly) + 5 tRNA(His) + 13 tRNA(Ile) + 24 tRNA(Leu) + 33 tRNA(Lys) + 4 tRNA(Met) + 10 tRNA(Phe) + 4 tRNA(Pro) + 15 tRNA(Ser) + 15 tRNA(Thr) + 2 tRNA(Trp) + 28 tRNA(Val) + 12 tRNA(Asp) + 17 tRNA (Glu) + PAS_chr4_0524_peptide  (cytoplasm)

18065. r_PAS_chr4_0528_peptide_translation
   718 H2O + 359 ATP + 359 GTP + 5 L-Tyrosyl-tRNA(Tyr) + 8 L-Alanyl-tRNA(Ala) + 6 L-Arginyl-tRNA(Arg) + 8 L-Asparaginyl-tRNA(Asn) + 2 L-Cysteinyl-tRNA(Cys) + 9 L-Glutaminyl-tRNA(Gln) + 7 Glycyl-tRNA(Gly) + 3 L-Histidyl-tRNA(His) + 15 L-Isoleucyl-tRNA(Ile) + 17 L-Leucyl-tRNA(Leu) + 7 L-Lysine-tRNA (Lys) + 3 L-Methionyl-tRNA (Met) + 11 L-Phenylalanyl-tRNA(Phe) + 12 L-Prolyl-tRNA(Pro) + 24 L-Seryl-tRNA(Ser) + 13 L-Threonyl-tRNA(Thr) + 4 L-Tryptophanyl-tRNA(Trp) + 9 L-Valyl-tRNA(Val) + 10 L-Aspartyl-tRNA(Asp) + 6 L-Glutamyl-tRNA(Glu) -> 718 H+ + 718 Phosphate + 359 ADP + 359 GDP + 5 tRNA(Tyr) + 8 tRNA(Ala) + 6 tRNA(Arg) + 8 tRNA(Asn) + 2 tRNA(Cys) + 9 tRNA(Gln) + 7 tRNA(Gly) + 3 tRNA(His) + 15 tRNA(Ile) + 17 tRNA(Leu) + 7 tRNA(Lys) + 3 tRNA(Met) + 11 tRNA(Phe) + 12 tRNA(Pro) + 24 tRNA(Ser) + 13 tRNA(Thr) + 4 tRNA(Trp) + 9 tRNA(Val) + 10 tRNA(Asp) + 6 tRNA (Glu) + PAS_chr4_0528_peptide  (cytoplasm)

18066. r_PAS_chr4_0547_peptide_translation
   722 H2O + 361 ATP + 361 GTP + 4 L-Tyrosyl-tRNA(Tyr) + 7 L-Alanyl-tRNA(Ala) + 9 L-Arginyl-tRNA(Arg) + 13 L-Asparaginyl-tRNA(Asn) + 8 L-Glutaminyl-tRNA(Gln) + 8 Glycyl-tRNA(Gly) + 2 L-Histidyl-tRNA(His) + 5 L-Isoleucyl-tRNA(Ile) + 21 L-Leucyl-tRNA(Leu) + 18 L-Lysine-tRNA (Lys) + 3 L-Methionyl-tRNA (Met) + 4 L-Phenylalanyl-tRNA(Phe) + 2 L-Prolyl-tRNA(Pro) + 25 L-Seryl-tRNA(Ser) + 7 L-Threonyl-tRNA(Thr) + 6 L-Valyl-tRNA(Val) + 15 L-Aspartyl-tRNA(Asp) + 23 L-Glutamyl-tRNA(Glu) -> 722 H+ + 722 Phosphate + 361 ADP + 361 GDP + 4 tRNA(Tyr) + 7 tRNA(Ala) + 9 tRNA(Arg) + 13 tRNA(Asn) + 8 tRNA(Gln) + 8 tRNA(Gly) + 2 tRNA(His) + 5 tRNA(Ile) + 21 tRNA(Leu) + 18 tRNA(Lys) + 3 tRNA(Met) + 4 tRNA(Phe) + 2 tRNA(Pro) + 25 tRNA(Ser) + 7 tRNA(Thr) + 6 tRNA(Val) + 15 tRNA(Asp) + 23 tRNA (Glu) + PAS_chr4_0547_peptide  (cytoplasm)

18067. r_PAS_chr4_0661_peptide_translation
   1202 H2O + 601 ATP + 601 GTP + 10 L-Tyrosyl-tRNA(Tyr) + 17 L-Alanyl-tRNA(Ala) + 22 L-Arginyl-tRNA(Arg) + 14 L-Asparaginyl-tRNA(Asn) + 5 L-Cysteinyl-tRNA(Cys) + 13 L-Glutaminyl-tRNA(Gln) + 13 Glycyl-tRNA(Gly) + 4 L-Histidyl-tRNA(His) + 15 L-Isoleucyl-tRNA(Ile) + 23 L-Leucyl-tRNA(Leu) + 30 L-Lysine-tRNA (Lys) + 6 L-Methionyl-tRNA (Met) + 3 L-Phenylalanyl-tRNA(Phe) + 4 L-Prolyl-tRNA(Pro) + 16 L-Seryl-tRNA(Ser) + 10 L-Threonyl-tRNA(Thr) + 5 L-Tryptophanyl-tRNA(Trp) + 24 L-Valyl-tRNA(Val) + 32 L-Aspartyl-tRNA(Asp) + 34 L-Glutamyl-tRNA(Glu) -> 1202 H+ + 1202 Phosphate + 601 ADP + 601 GDP + 10 tRNA(Tyr) + 17 tRNA(Ala) + 22 tRNA(Arg) + 14 tRNA(Asn) + 5 tRNA(Cys) + 13 tRNA(Gln) + 13 tRNA(Gly) + 4 tRNA(His) + 15 tRNA(Ile) + 23 tRNA(Leu) + 30 tRNA(Lys) + 6 tRNA(Met) + 3 tRNA(Phe) + 4 tRNA(Pro) + 16 tRNA(Ser) + 10 tRNA(Thr) + 5 tRNA(Trp) + 24 tRNA(Val) + 32 tRNA(Asp) + 34 tRNA (Glu) + PAS_chr4_0661_peptide  (cytoplasm)

18068. r_PAS_chr4_0667_peptide_translation
   3462 H2O + 1731 ATP + 1731 GTP + 14 L-Tyrosyl-tRNA(Tyr) + 56 L-Alanyl-tRNA(Ala) + 56 L-Arginyl-tRNA(Arg) + 38 L-Asparaginyl-tRNA(Asn) + 33 L-Glutaminyl-tRNA(Gln) + 36 Glycyl-tRNA(Gly) + 13 L-Histidyl-tRNA(His) + 32 L-Isoleucyl-tRNA(Ile) + 61 L-Leucyl-tRNA(Leu) + 98 L-Lysine-tRNA (Lys) + 20 L-Methionyl-tRNA (Met) + 18 L-Phenylalanyl-tRNA(Phe) + 25 L-Prolyl-tRNA(Pro) + 69 L-Seryl-tRNA(Ser) + 44 L-Threonyl-tRNA(Thr) + 7 L-Tryptophanyl-tRNA(Trp) + 44 L-Valyl-tRNA(Val) + 84 L-Aspartyl-tRNA(Asp) + 117 L-Glutamyl-tRNA(Glu) -> 3462 H+ + 3462 Phosphate + 1731 ADP + 1731 GDP + 14 tRNA(Tyr) + 56 tRNA(Ala) + 56 tRNA(Arg) + 38 tRNA(Asn) + 33 tRNA(Gln) + 36 tRNA(Gly) + 13 tRNA(His) + 32 tRNA(Ile) + 61 tRNA(Leu) + 98 tRNA(Lys) + 20 tRNA(Met) + 18 tRNA(Phe) + 25 tRNA(Pro) + 69 tRNA(Ser) + 44 tRNA(Thr) + 7 tRNA(Trp) + 44 tRNA(Val) + 84 tRNA(Asp) + 117 tRNA (Glu) + PAS_chr4_0667_peptide  (cytoplasm)

18069. r_PAS_chr4_0668_peptide_translation
   1130 H2O + 565 ATP + 565 GTP + 11 L-Tyrosyl-tRNA(Tyr) + 25 L-Alanyl-tRNA(Ala) + 11 L-Arginyl-tRNA(Arg) + 13 L-Asparaginyl-tRNA(Asn) + 5 L-Cysteinyl-tRNA(Cys) + 10 L-Glutaminyl-tRNA(Gln) + 25 Glycyl-tRNA(Gly) + 8 L-Histidyl-tRNA(His) + 15 L-Isoleucyl-tRNA(Ile) + 18 L-Leucyl-tRNA(Leu) + 15 L-Lysine-tRNA (Lys) + 8 L-Methionyl-tRNA (Met) + 15 L-Phenylalanyl-tRNA(Phe) + 8 L-Prolyl-tRNA(Pro) + 21 L-Seryl-tRNA(Ser) + 18 L-Threonyl-tRNA(Thr) + 6 L-Tryptophanyl-tRNA(Trp) + 17 L-Valyl-tRNA(Val) + 20 L-Aspartyl-tRNA(Asp) + 13 L-Glutamyl-tRNA(Glu) -> 1130 H+ + 1130 Phosphate + 565 ADP + 565 GDP + 11 tRNA(Tyr) + 25 tRNA(Ala) + 11 tRNA(Arg) + 13 tRNA(Asn) + 5 tRNA(Cys) + 10 tRNA(Gln) + 25 tRNA(Gly) + 8 tRNA(His) + 15 tRNA(Ile) + 18 tRNA(Leu) + 15 tRNA(Lys) + 8 tRNA(Met) + 15 tRNA(Phe) + 8 tRNA(Pro) + 21 tRNA(Ser) + 18 tRNA(Thr) + 6 tRNA(Trp) + 17 tRNA(Val) + 20 tRNA(Asp) + 13 tRNA (Glu) + PAS_chr4_0668_peptide  (cytoplasm)

18070. r_PAS_chr4_0669_peptide_translation
   702 H2O + 351 ATP + 351 GTP + 5 L-Tyrosyl-tRNA(Tyr) + 10 L-Alanyl-tRNA(Ala) + 17 L-Arginyl-tRNA(Arg) + 8 L-Asparaginyl-tRNA(Asn) + L-Cysteinyl-tRNA(Cys) + 6 L-Glutaminyl-tRNA(Gln) + 15 Glycyl-tRNA(Gly) + 4 L-Histidyl-tRNA(His) + 12 L-Isoleucyl-tRNA(Ile) + 11 L-Leucyl-tRNA(Leu) + 17 L-Lysine-tRNA (Lys) + 5 L-Methionyl-tRNA (Met) + 7 L-Phenylalanyl-tRNA(Phe) + 4 L-Prolyl-tRNA(Pro) + 9 L-Seryl-tRNA(Ser) + 9 L-Threonyl-tRNA(Thr) + L-Tryptophanyl-tRNA(Trp) + 13 L-Valyl-tRNA(Val) + 8 L-Aspartyl-tRNA(Asp) + 13 L-Glutamyl-tRNA(Glu) -> 702 H+ + 702 Phosphate + 351 ADP + 351 GDP + 5 tRNA(Tyr) + 10 tRNA(Ala) + 17 tRNA(Arg) + 8 tRNA(Asn) + tRNA(Cys) + 6 tRNA(Gln) + 15 tRNA(Gly) + 4 tRNA(His) + 12 tRNA(Ile) + 11 tRNA(Leu) + 17 tRNA(Lys) + 5 tRNA(Met) + 7 tRNA(Phe) + 4 tRNA(Pro) + 9 tRNA(Ser) + 9 tRNA(Thr) + tRNA(Trp) + 13 tRNA(Val) + 8 tRNA(Asp) + 13 tRNA (Glu) + PAS_chr4_0669_peptide  (cytoplasm)

18071. r_PAS_chr4_0701_peptide_translation
   1874 H2O + 937 ATP + 937 GTP + 16 L-Tyrosyl-tRNA(Tyr) + 33 L-Alanyl-tRNA(Ala) + 25 L-Arginyl-tRNA(Arg) + 15 L-Asparaginyl-tRNA(Asn) + 2 L-Cysteinyl-tRNA(Cys) + 22 L-Glutaminyl-tRNA(Gln) + 20 Glycyl-tRNA(Gly) + 11 L-Histidyl-tRNA(His) + 22 L-Isoleucyl-tRNA(Ile) + 39 L-Leucyl-tRNA(Leu) + 38 L-Lysine-tRNA (Lys) + 8 L-Methionyl-tRNA (Met) + 29 L-Phenylalanyl-tRNA(Phe) + 22 L-Prolyl-tRNA(Pro) + 25 L-Seryl-tRNA(Ser) + 27 L-Threonyl-tRNA(Thr) + 5 L-Tryptophanyl-tRNA(Trp) + 28 L-Valyl-tRNA(Val) + 35 L-Aspartyl-tRNA(Asp) + 46 L-Glutamyl-tRNA(Glu) -> 1874 H+ + 1874 Phosphate + 937 ADP + 937 GDP + 16 tRNA(Tyr) + 33 tRNA(Ala) + 25 tRNA(Arg) + 15 tRNA(Asn) + 2 tRNA(Cys) + 22 tRNA(Gln) + 20 tRNA(Gly) + 11 tRNA(His) + 22 tRNA(Ile) + 39 tRNA(Leu) + 38 tRNA(Lys) + 8 tRNA(Met) + 29 tRNA(Phe) + 22 tRNA(Pro) + 25 tRNA(Ser) + 27 tRNA(Thr) + 5 tRNA(Trp) + 28 tRNA(Val) + 35 tRNA(Asp) + 46 tRNA (Glu) + PAS_chr4_0701_peptide  (cytoplasm)

18072. r_PAS_chr4_0716_peptide_translation
   2338 H2O + 1169 ATP + 1169 GTP + 21 L-Tyrosyl-tRNA(Tyr) + 35 L-Alanyl-tRNA(Ala) + 27 L-Arginyl-tRNA(Arg) + 26 L-Asparaginyl-tRNA(Asn) + 3 L-Cysteinyl-tRNA(Cys) + 26 L-Glutaminyl-tRNA(Gln) + 28 Glycyl-tRNA(Gly) + 4 L-Histidyl-tRNA(His) + 27 L-Isoleucyl-tRNA(Ile) + 56 L-Leucyl-tRNA(Leu) + 67 L-Lysine-tRNA (Lys) + 8 L-Methionyl-tRNA (Met) + 24 L-Phenylalanyl-tRNA(Phe) + 24 L-Prolyl-tRNA(Pro) + 38 L-Seryl-tRNA(Ser) + 28 L-Threonyl-tRNA(Thr) + 4 L-Tryptophanyl-tRNA(Trp) + 35 L-Valyl-tRNA(Val) + 41 L-Aspartyl-tRNA(Asp) + 62 L-Glutamyl-tRNA(Glu) -> 2338 H+ + 2338 Phosphate + 1169 ADP + 1169 GDP + 21 tRNA(Tyr) + 35 tRNA(Ala) + 27 tRNA(Arg) + 26 tRNA(Asn) + 3 tRNA(Cys) + 26 tRNA(Gln) + 28 tRNA(Gly) + 4 tRNA(His) + 27 tRNA(Ile) + 56 tRNA(Leu) + 67 tRNA(Lys) + 8 tRNA(Met) + 24 tRNA(Phe) + 24 tRNA(Pro) + 38 tRNA(Ser) + 28 tRNA(Thr) + 4 tRNA(Trp) + 35 tRNA(Val) + 41 tRNA(Asp) + 62 tRNA (Glu) + PAS_chr4_0716_peptide  (cytoplasm)

18073. r_PAS_chr4_0717_peptide_translation
   3246 H2O + 1623 ATP + 1623 GTP + 18 L-Tyrosyl-tRNA(Tyr) + 62 L-Alanyl-tRNA(Ala) + 42 L-Arginyl-tRNA(Arg) + 29 L-Asparaginyl-tRNA(Asn) + 38 L-Glutaminyl-tRNA(Gln) + 43 Glycyl-tRNA(Gly) + 14 L-Histidyl-tRNA(His) + 32 L-Isoleucyl-tRNA(Ile) + 65 L-Leucyl-tRNA(Leu) + 78 L-Lysine-tRNA (Lys) + 14 L-Methionyl-tRNA (Met) + 40 L-Phenylalanyl-tRNA(Phe) + 31 L-Prolyl-tRNA(Pro) + 66 L-Seryl-tRNA(Ser) + 53 L-Threonyl-tRNA(Thr) + 3 L-Tryptophanyl-tRNA(Trp) + 44 L-Valyl-tRNA(Val) + 65 L-Aspartyl-tRNA(Asp) + 74 L-Glutamyl-tRNA(Glu) -> 3246 H+ + 3246 Phosphate + 1623 ADP + 1623 GDP + 18 tRNA(Tyr) + 62 tRNA(Ala) + 42 tRNA(Arg) + 29 tRNA(Asn) + 38 tRNA(Gln) + 43 tRNA(Gly) + 14 tRNA(His) + 32 tRNA(Ile) + 65 tRNA(Leu) + 78 tRNA(Lys) + 14 tRNA(Met) + 40 tRNA(Phe) + 31 tRNA(Pro) + 66 tRNA(Ser) + 53 tRNA(Thr) + 3 tRNA(Trp) + 44 tRNA(Val) + 65 tRNA(Asp) + 74 tRNA (Glu) + PAS_chr4_0717_peptide  (cytoplasm)

18074. r_PAS_chr4_0728_peptide_translation
   3038 H2O + 1519 ATP + 1519 GTP + 13 L-Tyrosyl-tRNA(Tyr) + 48 L-Alanyl-tRNA(Ala) + 46 L-Arginyl-tRNA(Arg) + 21 L-Asparaginyl-tRNA(Asn) + 2 L-Cysteinyl-tRNA(Cys) + 38 L-Glutaminyl-tRNA(Gln) + 49 Glycyl-tRNA(Gly) + 18 L-Histidyl-tRNA(His) + 38 L-Isoleucyl-tRNA(Ile) + 79 L-Leucyl-tRNA(Leu) + 74 L-Lysine-tRNA (Lys) + 13 L-Methionyl-tRNA (Met) + 23 L-Phenylalanyl-tRNA(Phe) + 34 L-Prolyl-tRNA(Pro) + 49 L-Seryl-tRNA(Ser) + 39 L-Threonyl-tRNA(Thr) + 5 L-Tryptophanyl-tRNA(Trp) + 53 L-Valyl-tRNA(Val) + 51 L-Aspartyl-tRNA(Asp) + 66 L-Glutamyl-tRNA(Glu) -> 3038 H+ + 3038 Phosphate + 1519 ADP + 1519 GDP + 13 tRNA(Tyr) + 48 tRNA(Ala) + 46 tRNA(Arg) + 21 tRNA(Asn) + 2 tRNA(Cys) + 38 tRNA(Gln) + 49 tRNA(Gly) + 18 tRNA(His) + 38 tRNA(Ile) + 79 tRNA(Leu) + 74 tRNA(Lys) + 13 tRNA(Met) + 23 tRNA(Phe) + 34 tRNA(Pro) + 49 tRNA(Ser) + 39 tRNA(Thr) + 5 tRNA(Trp) + 53 tRNA(Val) + 51 tRNA(Asp) + 66 tRNA (Glu) + PAS_chr4_0728_peptide  (cytoplasm)

18075. r_PAS_chr4_0742_peptide_translation
   2586 H2O + 1293 ATP + 1293 GTP + 16 L-Tyrosyl-tRNA(Tyr) + 40 L-Alanyl-tRNA(Ala) + 36 L-Arginyl-tRNA(Arg) + 31 L-Asparaginyl-tRNA(Asn) + 6 L-Cysteinyl-tRNA(Cys) + 23 L-Glutaminyl-tRNA(Gln) + 23 Glycyl-tRNA(Gly) + 14 L-Histidyl-tRNA(His) + 45 L-Isoleucyl-tRNA(Ile) + 80 L-Leucyl-tRNA(Leu) + 60 L-Lysine-tRNA (Lys) + 14 L-Methionyl-tRNA (Met) + 30 L-Phenylalanyl-tRNA(Phe) + 16 L-Prolyl-tRNA(Pro) + 49 L-Seryl-tRNA(Ser) + 21 L-Threonyl-tRNA(Thr) + 6 L-Tryptophanyl-tRNA(Trp) + 39 L-Valyl-tRNA(Val) + 36 L-Aspartyl-tRNA(Asp) + 61 L-Glutamyl-tRNA(Glu) -> 2586 H+ + 2586 Phosphate + 1293 ADP + 1293 GDP + 16 tRNA(Tyr) + 40 tRNA(Ala) + 36 tRNA(Arg) + 31 tRNA(Asn) + 6 tRNA(Cys) + 23 tRNA(Gln) + 23 tRNA(Gly) + 14 tRNA(His) + 45 tRNA(Ile) + 80 tRNA(Leu) + 60 tRNA(Lys) + 14 tRNA(Met) + 30 tRNA(Phe) + 16 tRNA(Pro) + 49 tRNA(Ser) + 21 tRNA(Thr) + 6 tRNA(Trp) + 39 tRNA(Val) + 36 tRNA(Asp) + 61 tRNA (Glu) + PAS_chr4_0742_peptide  (cytoplasm)

18076. r_PAS_chr4_0750_peptide_translation
   770 H2O + 385 ATP + 385 GTP + 6 L-Alanyl-tRNA(Ala) + 12 L-Arginyl-tRNA(Arg) + 10 L-Asparaginyl-tRNA(Asn) + L-Cysteinyl-tRNA(Cys) + 14 L-Glutaminyl-tRNA(Gln) + 6 Glycyl-tRNA(Gly) + 2 L-Histidyl-tRNA(His) + 6 L-Isoleucyl-tRNA(Ile) + 18 L-Leucyl-tRNA(Leu) + 29 L-Lysine-tRNA (Lys) + 3 L-Methionyl-tRNA (Met) + 6 L-Phenylalanyl-tRNA(Phe) + 9 L-Prolyl-tRNA(Pro) + 10 L-Seryl-tRNA(Ser) + 7 L-Threonyl-tRNA(Thr) + L-Tryptophanyl-tRNA(Trp) + 11 L-Valyl-tRNA(Val) + 16 L-Aspartyl-tRNA(Asp) + 25 L-Glutamyl-tRNA(Glu) -> 770 H+ + 770 Phosphate + 385 ADP + 385 GDP + 6 tRNA(Ala) + 12 tRNA(Arg) + 10 tRNA(Asn) + tRNA(Cys) + 14 tRNA(Gln) + 6 tRNA(Gly) + 2 tRNA(His) + 6 tRNA(Ile) + 18 tRNA(Leu) + 29 tRNA(Lys) + 3 tRNA(Met) + 6 tRNA(Phe) + 9 tRNA(Pro) + 10 tRNA(Ser) + 7 tRNA(Thr) + tRNA(Trp) + 11 tRNA(Val) + 16 tRNA(Asp) + 25 tRNA (Glu) + PAS_chr4_0750_peptide  (cytoplasm)

18077. r_PAS_chr4_0761_peptide_translation
   7166 H2O + 3583 ATP + 3583 GTP + 60 L-Tyrosyl-tRNA(Tyr) + 72 L-Alanyl-tRNA(Ala) + 59 L-Arginyl-tRNA(Arg) + 110 L-Asparaginyl-tRNA(Asn) + 16 L-Cysteinyl-tRNA(Cys) + 85 L-Glutaminyl-tRNA(Gln) + 51 Glycyl-tRNA(Gly) + 29 L-Histidyl-tRNA(His) + 137 L-Isoleucyl-tRNA(Ile) + 263 L-Leucyl-tRNA(Leu) + 116 L-Lysine-tRNA (Lys) + 16 L-Methionyl-tRNA (Met) + 96 L-Phenylalanyl-tRNA(Phe) + 46 L-Prolyl-tRNA(Pro) + 202 L-Seryl-tRNA(Ser) + 99 L-Threonyl-tRNA(Thr) + 11 L-Tryptophanyl-tRNA(Trp) + 124 L-Valyl-tRNA(Val) + 104 L-Aspartyl-tRNA(Asp) + 95 L-Glutamyl-tRNA(Glu) -> 7166 H+ + 7166 Phosphate + 3583 ADP + 3583 GDP + 60 tRNA(Tyr) + 72 tRNA(Ala) + 59 tRNA(Arg) + 110 tRNA(Asn) + 16 tRNA(Cys) + 85 tRNA(Gln) + 51 tRNA(Gly) + 29 tRNA(His) + 137 tRNA(Ile) + 263 tRNA(Leu) + 116 tRNA(Lys) + 16 tRNA(Met) + 96 tRNA(Phe) + 46 tRNA(Pro) + 202 tRNA(Ser) + 99 tRNA(Thr) + 11 tRNA(Trp) + 124 tRNA(Val) + 104 tRNA(Asp) + 95 tRNA (Glu) + PAS_chr4_0761_peptide  (cytoplasm)

18078. r_PAS_chr4_0776_peptide_translation
   978 H2O + 489 ATP + 489 GTP + 13 L-Tyrosyl-tRNA(Tyr) + 18 L-Alanyl-tRNA(Ala) + 11 L-Arginyl-tRNA(Arg) + 13 L-Asparaginyl-tRNA(Asn) + L-Cysteinyl-tRNA(Cys) + 6 L-Glutaminyl-tRNA(Gln) + 22 Glycyl-tRNA(Gly) + 7 L-Histidyl-tRNA(His) + 14 L-Isoleucyl-tRNA(Ile) + 19 L-Leucyl-tRNA(Leu) + 16 L-Lysine-tRNA (Lys) + 4 L-Methionyl-tRNA (Met) + 13 L-Phenylalanyl-tRNA(Phe) + 8 L-Prolyl-tRNA(Pro) + 18 L-Seryl-tRNA(Ser) + 12 L-Threonyl-tRNA(Thr) + L-Tryptophanyl-tRNA(Trp) + 17 L-Valyl-tRNA(Val) + 18 L-Aspartyl-tRNA(Asp) + 13 L-Glutamyl-tRNA(Glu) -> 978 H+ + 978 Phosphate + 489 ADP + 489 GDP + 13 tRNA(Tyr) + 18 tRNA(Ala) + 11 tRNA(Arg) + 13 tRNA(Asn) + tRNA(Cys) + 6 tRNA(Gln) + 22 tRNA(Gly) + 7 tRNA(His) + 14 tRNA(Ile) + 19 tRNA(Leu) + 16 tRNA(Lys) + 4 tRNA(Met) + 13 tRNA(Phe) + 8 tRNA(Pro) + 18 tRNA(Ser) + 12 tRNA(Thr) + tRNA(Trp) + 17 tRNA(Val) + 18 tRNA(Asp) + 13 tRNA (Glu) + PAS_chr4_0776_peptide  (cytoplasm)

18079. r_PAS_chr4_0803_peptide_translation
   1178 H2O + 589 ATP + 589 GTP + 7 L-Tyrosyl-tRNA(Tyr) + 9 L-Alanyl-tRNA(Ala) + 28 L-Arginyl-tRNA(Arg) + 18 L-Asparaginyl-tRNA(Asn) + L-Cysteinyl-tRNA(Cys) + 11 L-Glutaminyl-tRNA(Gln) + 13 Glycyl-tRNA(Gly) + 8 L-Histidyl-tRNA(His) + 14 L-Isoleucyl-tRNA(Ile) + 21 L-Leucyl-tRNA(Leu) + 29 L-Lysine-tRNA (Lys) + 8 L-Methionyl-tRNA (Met) + 21 L-Phenylalanyl-tRNA(Phe) + 15 L-Prolyl-tRNA(Pro) + 13 L-Seryl-tRNA(Ser) + 18 L-Threonyl-tRNA(Thr) + L-Tryptophanyl-tRNA(Trp) + 17 L-Valyl-tRNA(Val) + 14 L-Aspartyl-tRNA(Asp) + 28 L-Glutamyl-tRNA(Glu) -> 1178 H+ + 1178 Phosphate + 589 ADP + 589 GDP + 7 tRNA(Tyr) + 9 tRNA(Ala) + 28 tRNA(Arg) + 18 tRNA(Asn) + tRNA(Cys) + 11 tRNA(Gln) + 13 tRNA(Gly) + 8 tRNA(His) + 14 tRNA(Ile) + 21 tRNA(Leu) + 29 tRNA(Lys) + 8 tRNA(Met) + 21 tRNA(Phe) + 15 tRNA(Pro) + 13 tRNA(Ser) + 18 tRNA(Thr) + tRNA(Trp) + 17 tRNA(Val) + 14 tRNA(Asp) + 28 tRNA (Glu) + PAS_chr4_0803_peptide  (cytoplasm)

18080. r_PAS_chr4_0808_peptide_translation
   1290 H2O + 645 ATP + 645 GTP + 7 L-Tyrosyl-tRNA(Tyr) + 31 L-Alanyl-tRNA(Ala) + 33 L-Arginyl-tRNA(Arg) + 5 L-Asparaginyl-tRNA(Asn) + 2 L-Cysteinyl-tRNA(Cys) + 6 L-Glutaminyl-tRNA(Gln) + 60 Glycyl-tRNA(Gly) + 7 L-Histidyl-tRNA(His) + 17 L-Isoleucyl-tRNA(Ile) + 17 L-Leucyl-tRNA(Leu) + 16 L-Lysine-tRNA (Lys) + 7 L-Methionyl-tRNA (Met) + 11 L-Phenylalanyl-tRNA(Phe) + 18 L-Prolyl-tRNA(Pro) + 15 L-Seryl-tRNA(Ser) + 7 L-Threonyl-tRNA(Thr) + L-Tryptophanyl-tRNA(Trp) + 30 L-Valyl-tRNA(Val) + 12 L-Aspartyl-tRNA(Asp) + 20 L-Glutamyl-tRNA(Glu) -> 1290 H+ + 1290 Phosphate + 645 ADP + 645 GDP + 7 tRNA(Tyr) + 31 tRNA(Ala) + 33 tRNA(Arg) + 5 tRNA(Asn) + 2 tRNA(Cys) + 6 tRNA(Gln) + 60 tRNA(Gly) + 7 tRNA(His) + 17 tRNA(Ile) + 17 tRNA(Leu) + 16 tRNA(Lys) + 7 tRNA(Met) + 11 tRNA(Phe) + 18 tRNA(Pro) + 15 tRNA(Ser) + 7 tRNA(Thr) + tRNA(Trp) + 30 tRNA(Val) + 12 tRNA(Asp) + 20 tRNA (Glu) + PAS_chr4_0808_peptide  (cytoplasm)

18081. r_PAS_chr4_0814_peptide_translation
   574 H2O + 287 ATP + 287 GTP + 7 L-Tyrosyl-tRNA(Tyr) + 18 L-Alanyl-tRNA(Ala) + 4 L-Arginyl-tRNA(Arg) + 8 L-Asparaginyl-tRNA(Asn) + 3 L-Glutaminyl-tRNA(Gln) + 4 Glycyl-tRNA(Gly) + 7 L-Isoleucyl-tRNA(Ile) + 10 L-Leucyl-tRNA(Leu) + 22 L-Lysine-tRNA (Lys) + 3 L-Methionyl-tRNA (Met) + 3 L-Phenylalanyl-tRNA(Phe) + 5 L-Prolyl-tRNA(Pro) + 7 L-Seryl-tRNA(Ser) + 12 L-Threonyl-tRNA(Thr) + 15 L-Valyl-tRNA(Val) + 7 L-Aspartyl-tRNA(Asp) + 8 L-Glutamyl-tRNA(Glu) -> 574 H+ + 574 Phosphate + 287 ADP + 287 GDP + 7 tRNA(Tyr) + 18 tRNA(Ala) + 4 tRNA(Arg) + 8 tRNA(Asn) + 3 tRNA(Gln) + 4 tRNA(Gly) + 7 tRNA(Ile) + 10 tRNA(Leu) + 22 tRNA(Lys) + 3 tRNA(Met) + 3 tRNA(Phe) + 5 tRNA(Pro) + 7 tRNA(Ser) + 12 tRNA(Thr) + 15 tRNA(Val) + 7 tRNA(Asp) + 8 tRNA (Glu) + PAS_chr4_0814_peptide  (cytoplasm)

18082. r_PAS_chr4_0831_peptide_translation
   4762 H2O + 2381 ATP + 2381 GTP + 38 L-Tyrosyl-tRNA(Tyr) + 55 L-Alanyl-tRNA(Ala) + 44 L-Arginyl-tRNA(Arg) + 58 L-Asparaginyl-tRNA(Asn) + 9 L-Cysteinyl-tRNA(Cys) + 50 L-Glutaminyl-tRNA(Gln) + 50 Glycyl-tRNA(Gly) + 31 L-Histidyl-tRNA(His) + 82 L-Isoleucyl-tRNA(Ile) + 127 L-Leucyl-tRNA(Leu) + 90 L-Lysine-tRNA (Lys) + 16 L-Methionyl-tRNA (Met) + 71 L-Phenylalanyl-tRNA(Phe) + 58 L-Prolyl-tRNA(Pro) + 115 L-Seryl-tRNA(Ser) + 77 L-Threonyl-tRNA(Thr) + 12 L-Tryptophanyl-tRNA(Trp) + 73 L-Valyl-tRNA(Val) + 66 L-Aspartyl-tRNA(Asp) + 68 L-Glutamyl-tRNA(Glu) -> 4762 H+ + 4762 Phosphate + 2381 ADP + 2381 GDP + 38 tRNA(Tyr) + 55 tRNA(Ala) + 44 tRNA(Arg) + 58 tRNA(Asn) + 9 tRNA(Cys) + 50 tRNA(Gln) + 50 tRNA(Gly) + 31 tRNA(His) + 82 tRNA(Ile) + 127 tRNA(Leu) + 90 tRNA(Lys) + 16 tRNA(Met) + 71 tRNA(Phe) + 58 tRNA(Pro) + 115 tRNA(Ser) + 77 tRNA(Thr) + 12 tRNA(Trp) + 73 tRNA(Val) + 66 tRNA(Asp) + 68 tRNA (Glu) + PAS_chr4_0831_peptide  (cytoplasm)

18083. r_PAS_chr4_0872_peptide_translation
   646 H2O + 323 ATP + 323 GTP + 2 L-Tyrosyl-tRNA(Tyr) + 6 L-Alanyl-tRNA(Ala) + 21 L-Arginyl-tRNA(Arg) + 6 L-Asparaginyl-tRNA(Asn) + 10 L-Glutaminyl-tRNA(Gln) + 5 Glycyl-tRNA(Gly) + 6 L-Histidyl-tRNA(His) + 10 L-Isoleucyl-tRNA(Ile) + 12 L-Leucyl-tRNA(Leu) + 22 L-Lysine-tRNA (Lys) + 5 L-Methionyl-tRNA (Met) + 2 L-Phenylalanyl-tRNA(Phe) + 4 L-Prolyl-tRNA(Pro) + 12 L-Seryl-tRNA(Ser) + 6 L-Threonyl-tRNA(Thr) + L-Tryptophanyl-tRNA(Trp) + 5 L-Valyl-tRNA(Val) + 11 L-Aspartyl-tRNA(Asp) + 15 L-Glutamyl-tRNA(Glu) -> 646 H+ + 646 Phosphate + 323 ADP + 323 GDP + 2 tRNA(Tyr) + 6 tRNA(Ala) + 21 tRNA(Arg) + 6 tRNA(Asn) + 10 tRNA(Gln) + 5 tRNA(Gly) + 6 tRNA(His) + 10 tRNA(Ile) + 12 tRNA(Leu) + 22 tRNA(Lys) + 5 tRNA(Met) + 2 tRNA(Phe) + 4 tRNA(Pro) + 12 tRNA(Ser) + 6 tRNA(Thr) + tRNA(Trp) + 5 tRNA(Val) + 11 tRNA(Asp) + 15 tRNA (Glu) + PAS_chr4_0872_peptide  (cytoplasm)

18084. r_PAS_chr4_0901_peptide_translation
   1134 H2O + 567 ATP + 567 GTP + 4 L-Tyrosyl-tRNA(Tyr) + 15 L-Alanyl-tRNA(Ala) + 22 L-Arginyl-tRNA(Arg) + 11 L-Asparaginyl-tRNA(Asn) + L-Cysteinyl-tRNA(Cys) + 6 L-Glutaminyl-tRNA(Gln) + 14 Glycyl-tRNA(Gly) + 4 L-Histidyl-tRNA(His) + 16 L-Isoleucyl-tRNA(Ile) + 24 L-Leucyl-tRNA(Leu) + 31 L-Lysine-tRNA (Lys) + 8 L-Methionyl-tRNA (Met) + 14 L-Phenylalanyl-tRNA(Phe) + 8 L-Prolyl-tRNA(Pro) + 26 L-Seryl-tRNA(Ser) + 16 L-Threonyl-tRNA(Thr) + 13 L-Valyl-tRNA(Val) + 22 L-Aspartyl-tRNA(Asp) + 28 L-Glutamyl-tRNA(Glu) -> 1134 H+ + 1134 Phosphate + 567 ADP + 567 GDP + 4 tRNA(Tyr) + 15 tRNA(Ala) + 22 tRNA(Arg) + 11 tRNA(Asn) + tRNA(Cys) + 6 tRNA(Gln) + 14 tRNA(Gly) + 4 tRNA(His) + 16 tRNA(Ile) + 24 tRNA(Leu) + 31 tRNA(Lys) + 8 tRNA(Met) + 14 tRNA(Phe) + 8 tRNA(Pro) + 26 tRNA(Ser) + 16 tRNA(Thr) + 13 tRNA(Val) + 22 tRNA(Asp) + 28 tRNA (Glu) + PAS_chr4_0901_peptide  (cytoplasm)

18085. r_PAS_chr4_0930_peptide_translation
   2974 H2O + 1487 ATP + 1487 GTP + 19 L-Tyrosyl-tRNA(Tyr) + 31 L-Alanyl-tRNA(Ala) + 32 L-Arginyl-tRNA(Arg) + 38 L-Asparaginyl-tRNA(Asn) + 4 L-Cysteinyl-tRNA(Cys) + 34 L-Glutaminyl-tRNA(Gln) + 23 Glycyl-tRNA(Gly) + 15 L-Histidyl-tRNA(His) + 46 L-Isoleucyl-tRNA(Ile) + 73 L-Leucyl-tRNA(Leu) + 72 L-Lysine-tRNA (Lys) + 8 L-Methionyl-tRNA (Met) + 36 L-Phenylalanyl-tRNA(Phe) + 33 L-Prolyl-tRNA(Pro) + 60 L-Seryl-tRNA(Ser) + 39 L-Threonyl-tRNA(Thr) + 5 L-Tryptophanyl-tRNA(Trp) + 47 L-Valyl-tRNA(Val) + 60 L-Aspartyl-tRNA(Asp) + 68 L-Glutamyl-tRNA(Glu) -> 2974 H+ + 2974 Phosphate + 1487 ADP + 1487 GDP + 19 tRNA(Tyr) + 31 tRNA(Ala) + 32 tRNA(Arg) + 38 tRNA(Asn) + 4 tRNA(Cys) + 34 tRNA(Gln) + 23 tRNA(Gly) + 15 tRNA(His) + 46 tRNA(Ile) + 73 tRNA(Leu) + 72 tRNA(Lys) + 8 tRNA(Met) + 36 tRNA(Phe) + 33 tRNA(Pro) + 60 tRNA(Ser) + 39 tRNA(Thr) + 5 tRNA(Trp) + 47 tRNA(Val) + 60 tRNA(Asp) + 68 tRNA (Glu) + PAS_chr4_0930_peptide  (cytoplasm)

18086. r_PAS_chr4_0952_peptide_translation
   946 H2O + 473 ATP + 473 GTP + 5 L-Tyrosyl-tRNA(Tyr) + 18 L-Alanyl-tRNA(Ala) + 14 L-Arginyl-tRNA(Arg) + 18 L-Asparaginyl-tRNA(Asn) + 9 L-Glutaminyl-tRNA(Gln) + 11 Glycyl-tRNA(Gly) + 6 L-Histidyl-tRNA(His) + 9 L-Isoleucyl-tRNA(Ile) + 19 L-Leucyl-tRNA(Leu) + 31 L-Lysine-tRNA (Lys) + 4 L-Methionyl-tRNA (Met) + 10 L-Phenylalanyl-tRNA(Phe) + 10 L-Prolyl-tRNA(Pro) + 20 L-Seryl-tRNA(Ser) + 12 L-Threonyl-tRNA(Thr) + 2 L-Tryptophanyl-tRNA(Trp) + 9 L-Valyl-tRNA(Val) + 6 L-Aspartyl-tRNA(Asp) + 23 L-Glutamyl-tRNA(Glu) -> 946 H+ + 946 Phosphate + 473 ADP + 473 GDP + 5 tRNA(Tyr) + 18 tRNA(Ala) + 14 tRNA(Arg) + 18 tRNA(Asn) + 9 tRNA(Gln) + 11 tRNA(Gly) + 6 tRNA(His) + 9 tRNA(Ile) + 19 tRNA(Leu) + 31 tRNA(Lys) + 4 tRNA(Met) + 10 tRNA(Phe) + 10 tRNA(Pro) + 20 tRNA(Ser) + 12 tRNA(Thr) + 2 tRNA(Trp) + 9 tRNA(Val) + 6 tRNA(Asp) + 23 tRNA (Glu) + PAS_chr4_0952_peptide  (cytoplasm)

18087. r_PAS_chr4_0966_peptide_translation
   2410 H2O + 1205 ATP + 1205 GTP + 17 L-Tyrosyl-tRNA(Tyr) + 39 L-Alanyl-tRNA(Ala) + 34 L-Arginyl-tRNA(Arg) + 39 L-Asparaginyl-tRNA(Asn) + 7 L-Cysteinyl-tRNA(Cys) + 23 L-Glutaminyl-tRNA(Gln) + 25 Glycyl-tRNA(Gly) + 12 L-Histidyl-tRNA(His) + 32 L-Isoleucyl-tRNA(Ile) + 68 L-Leucyl-tRNA(Leu) + 56 L-Lysine-tRNA (Lys) + 9 L-Methionyl-tRNA (Met) + 25 L-Phenylalanyl-tRNA(Phe) + 22 L-Prolyl-tRNA(Pro) + 42 L-Seryl-tRNA(Ser) + 30 L-Threonyl-tRNA(Thr) + L-Tryptophanyl-tRNA(Trp) + 39 L-Valyl-tRNA(Val) + 28 L-Aspartyl-tRNA(Asp) + 54 L-Glutamyl-tRNA(Glu) -> 2410 H+ + 2410 Phosphate + 1205 ADP + 1205 GDP + 17 tRNA(Tyr) + 39 tRNA(Ala) + 34 tRNA(Arg) + 39 tRNA(Asn) + 7 tRNA(Cys) + 23 tRNA(Gln) + 25 tRNA(Gly) + 12 tRNA(His) + 32 tRNA(Ile) + 68 tRNA(Leu) + 56 tRNA(Lys) + 9 tRNA(Met) + 25 tRNA(Phe) + 22 tRNA(Pro) + 42 tRNA(Ser) + 30 tRNA(Thr) + tRNA(Trp) + 39 tRNA(Val) + 28 tRNA(Asp) + 54 tRNA (Glu) + PAS_chr4_0966_peptide  (cytoplasm)

18088. r_PAS_chr4_0982_peptide_translation
   434 H2O + 217 ATP + 217 GTP + L-Tyrosyl-tRNA(Tyr) + 29 L-Alanyl-tRNA(Ala) + 2 L-Asparaginyl-tRNA(Asn) + L-Glutaminyl-tRNA(Gln) + 12 Glycyl-tRNA(Gly) + 5 L-Isoleucyl-tRNA(Ile) + 8 L-Leucyl-tRNA(Leu) + 5 L-Lysine-tRNA (Lys) + 3 L-Methionyl-tRNA (Met) + 5 L-Phenylalanyl-tRNA(Phe) + L-Prolyl-tRNA(Pro) + 9 L-Seryl-tRNA(Ser) + L-Threonyl-tRNA(Thr) + L-Tryptophanyl-tRNA(Trp) + 3 L-Valyl-tRNA(Val) + 9 L-Aspartyl-tRNA(Asp) + 13 L-Glutamyl-tRNA(Glu) -> 434 H+ + 434 Phosphate + 217 ADP + 217 GDP + tRNA(Tyr) + 29 tRNA(Ala) + 2 tRNA(Asn) + tRNA(Gln) + 12 tRNA(Gly) + 5 tRNA(Ile) + 8 tRNA(Leu) + 5 tRNA(Lys) + 3 tRNA(Met) + 5 tRNA(Phe) + tRNA(Pro) + 9 tRNA(Ser) + tRNA(Thr) + tRNA(Trp) + 3 tRNA(Val) + 9 tRNA(Asp) + 13 tRNA (Glu) + PAS_chr4_0982_peptide  (cytoplasm)

18089. PAS_chr1_hLF_Post_translation_PSTA_sec_RAC_complex
   PAS_chr1_hLF_peptide -> PAS_chr1_hLF_translocate_1  (cytoplasm)

18090. PAS_chr1_hLF_Post_translation_PSTA_sec_Ssa1_Ydj1_Snl1_complex
   H2O + ATP + PAS_chr1_hLF_translocate_1 -> H+ + Phosphate + ADP + PAS_chr1_hLF_translocate_2  (cytoplasm)

18091. PAS_chr1_hLF_Post_translation_PSTA_sec_SEC61SEC63C_complex
   PAS_chr1_hLF_translocate_2 -> PAS_chr1_hLF_translocate_3  (cytoplasm)

18092. r_PAS_chr1_hLF_peptide_translation
   2774 H2O + 1387 ATP + 1387 GTP + 21 L-Tyrosyl-tRNA(Tyr) + 63 L-Alanyl-tRNA(Ala) + 44 L-Arginyl-tRNA(Arg) + 32 L-Asparaginyl-tRNA(Asn) + 32 L-Cysteinyl-tRNA(Cys) + 29 L-Glutaminyl-tRNA(Gln) + 54 Glycyl-tRNA(Gly) + 9 L-Histidyl-tRNA(His) + 16 L-Isoleucyl-tRNA(Ile) + 58 L-Leucyl-tRNA(Leu) + 45 L-Lysine-tRNA (Lys) + 6 L-Methionyl-tRNA (Met) + 30 L-Phenylalanyl-tRNA(Phe) + 35 L-Prolyl-tRNA(Pro) + 50 L-Seryl-tRNA(Ser) + 31 L-Threonyl-tRNA(Thr) + 10 L-Tryptophanyl-tRNA(Trp) + 48 L-Valyl-tRNA(Val) + 38 L-Aspartyl-tRNA(Asp) + 41 L-Glutamyl-tRNA(Glu) -> 2774 H+ + 2774 Phosphate + 1387 ADP + 1387 GDP + 21 tRNA(Tyr) + 63 tRNA(Ala) + 44 tRNA(Arg) + 32 tRNA(Asn) + 32 tRNA(Cys) + 29 tRNA(Gln) + 54 tRNA(Gly) + 9 tRNA(His) + 16 tRNA(Ile) + 58 tRNA(Leu) + 45 tRNA(Lys) + 6 tRNA(Met) + 30 tRNA(Phe) + 35 tRNA(Pro) + 50 tRNA(Ser) + 31 tRNA(Thr) + 10 tRNA(Trp) + 48 tRNA(Val) + 38 tRNA(Asp) + 41 tRNA (Glu) + PAS_chr1_hLF_peptide  (cytoplasm)